One subsystem of EMBL GEMs Streptococcus dysgalactiae subsp equisimilis AC 2713, a genome-scale metabolic model of Streptococcus dysgalactiae subsp equisimilis AC 2713: 6 reactions and 5 genes.
The model file names no subsystems; reactions are grouped by the subsystem or pathway that their identifiers have in BiGG, VMH, KEGG or MetaCyc, so a group may be only a fragment of its pathway.

1. Methylglyoxal synthase, EC 4.2.3.3
   Dihydroxyacetone phosphate => Methylglyoxal + Phosphate  (cytosol)
   Genes: I6H74_RS02475 (can also be spontaneous)

2. Aldose reductase (methylglyoxal), EC 1.1.1.-
   H+ + Methylglyoxal + NADPH => Acetol + NADP+  (cytosol)

3. D-Lactaldehyde:NAD+ 1-oxidoreductase, EC 1.1.1.79
   H+ + Methylglyoxal + NADH => D-Lactaldehyde + NAD+  (cytosol)
   Genes: WP_015057222.1

4. Lacaldehyde reductase (R-propane-1,2-diol forming), EC 1.1.1.77
   H+ + D-Lactaldehyde + NADH <=> (R)-Propane-1,2-diol + NAD+  (cytosol)

5. Lactoylglutathione lyase, EC 4.4.1.5
   Reduced glutathione + Methylglyoxal => (R)-S-Lactoylglutathione  (cytosol)
   Genes: WP_003049924.1 or gloA2

6. Hydroxyacylglutathione hydrolase, EC 3.1.2.6
   H2O + (R)-S-Lactoylglutathione => Reduced glutathione + H+ + D-Lactate  (cytosol)
   Genes: WP_003059508.1

Subsystem: Methylglyoxal Metabolism